One subsystem of Lucifera_butyrica_MS2 (morganerobert/Lucifera-Butyrica-GEM), a genome-scale metabolic model of an organism or community that the file does not name: 6 reactions and 4 genes.
The model file names no subsystems; reactions are grouped by the subsystem or pathway that their identifiers have in BiGG, VMH, KEGG or MetaCyc, so a group may be only a fragment of its pathway.

1. ATP:L-aspartate 4-phosphotransferase, EC 2.7.2.4
   ATP + L-Aspartate → 4-Phospho-L-aspartate + ADP  (cytosol)
   Genes: LUCIF_RS16275
   Rhea 23779; KEGG R00480; MetaNetX MNXR96085

2. L-Aspartate-4-semialdehyde:NADP+ oxidoreductase (phosphorylating), EC 1.2.1.11
   NADPH + H+ + 4-Phospho-L-aspartate → NADP + Phosphate + L-Aspartate4-semialdehyde  (cytosol)
   Genes: LUCIF_RS16280
   Rhea 24287; KEGG R02291; MetaNetX MNXR96039

3. 5,10-Methylenetetrahydrofolate:glycine hydroxymethyltransferase, EC 2.1.2.1
   L-Serine + Tetrahydrofolate → H2O + Glycine + 5-10-Methylenetetrahydrofolate  (cytosol)
   Genes: LUCIF_RS08690
   Rhea 15484; KEGG R00945; MetaNetX MNXR139018, MNXR141852

4. L-Serine:pyruvate aminotransferase, EC 2.6.1.51
   Pyruvate + L-Serine → L-Alanine + Hydroxypyruvate  (cytosol)
   Rhea 22855; KEGG R00585; MetaNetX MNXR104504

5. D-Glycerate:NADP+ 2-oxidoreductase, EC 1.1.1.79, 1.1.1.81
   Hydroxypyruvate + NADPH + H+ → NADP + Glycerate  (cytosol)
   Rhea 18659, 18660; KEGG R01392; MetaNetX MNXR141873, MNXR100336

6. ATP:(R)-glycerate 3-phosphotransferase, EC 2.7.1.31
   ATP + Glycerate → 3-Phosphoglycerate + ADP + H+  (cytosol)
   Genes: LUCIF_RS02900
   Rhea 23519, 23517; KEGG R01514; MetaNetX MNXR141891, MNXR100328

Genes: LUCIF_RS16275, LUCIF_RS02900, LUCIF_RS08690, LUCIF_RS16280

Subsystem: Glycine, serine and threonine metabolism